One subsystem of Fischerella-sp-NIES-3754 (paromita98/RECONSTRUCTION-OF-GENOME-SCALE-METABOLIC-MODEL), a genome-scale metabolic model of an organism or community that the file does not name: 30 reactions and 1 gene.

- H2O + NAD → 2 H+ + AMP + Nicotinamide ribonucleotide in the cytosol. NAD+ phosphohydrolase (EC 3.6.1.23, 3.6.1.9, 3.6.1.19), no gene assigned.
- H2O + Nicotinamide ribonucleotide → Phosphate + N-Ribosylnicotinamide in the cytosol. Nicotinamide ribonucleotide phosphohydrolase (EC 3.1.3.5), encoded by NZ_AP017305_1_5459345_5458563.
- H2O + FAD → 2 H+ + AMP + FMN in the cytosol. FAD nucleotidohydrolase (EC 3.6.1.23, 3.6.1.9, 3.6.1.19), no gene assigned.
- H2O + AMP → Phosphate + Adenosine in the cytosol. Adenosine 5'-monophosphate phosphohydrolase (EC 3.1.3.5), encoded by NZ_AP017305_1_5459345_5458563.
- H2O + UDP-glucose → 2 H+ + UMP + Glucose-1-phosphate in the cytosol. UDP-glucose glucophosphohydrolase (EC 3.6.1.23, 3.6.1.9, 3.6.1.19), no gene assigned.
- H2O + UMP → Phosphate + Uridine in the cytosol. Uridine 5'-monophosphate phosphohydrolase (EC 3.1.3.5), encoded by NZ_AP017305_1_5459345_5458563.
- H2O + GTP → PPi + 2 H+ + GMP in the cytosol. GTP diphosphohydrolase (diphosphate-forming) (EC 3.6.1.23, 3.6.1.9, 3.6.1.19), no gene assigned.
- H2O + GMP → Phosphate + Guanosine in the cytosol. Guanosine 5'-monophosphate phosphohydrolase (EC 3.1.3.5), encoded by NZ_AP017305_1_5459345_5458563.
- H2O + 3-phosphoadenylylsulfate → 2 H+ + Adenosine 3-5-bisphosphate + Sulfate in the cytosol. 3'-phosphoadenylyl-sulfate sulfohydrolase (EC 3.6.1.23, 3.6.1.9, 3.6.1.19), no gene assigned.
- H2O + CMP → Phosphate + Cytidine in the cytosol. Cytidine-5'-monophosphate phosphohydrolase (EC 3.1.3.5), encoded by NZ_AP017305_1_5459345_5458563.
- H2O + UTP → PPi + 2 H+ + UMP in the cytosol. Uridine triphosphate pyrophosphohydrolase (EC 3.6.1.23, 3.6.1.9, 3.6.1.19), no gene assigned.
- H2O + ITP → PPi + 2 H+ + IMP in the cytosol. Inosine 5'-triphosphate pyrophosphohydrolase (EC 3.6.1.23, 3.6.1.9, 3.6.1.19), no gene assigned.
- H2O + IMP → Phosphate + Inosine in the cytosol. Inosine 5'-monophosphate phosphohydrolase (EC 3.1.3.5), encoded by NZ_AP017305_1_5459345_5458563.
- H2O + dTMP → Phosphate + Thymidine in the cytosol. Thymidylate 5'-phosphohydrolase (EC 3.1.3.5), encoded by NZ_AP017305_1_5459345_5458563.
- H2O + dCMP → Phosphate + Deoxycytidine in the cytosol. 2'-Deoxycytidine 5'-monophosphate phosphohydrolase (EC 3.1.3.5), encoded by NZ_AP017305_1_5459345_5458563.
- H2O + dGTP → PPi + 2 H+ + dGMP in the cytosol. 2'-Deoxyguanosine 5'-triphosphate diphosphohydrolase (EC 3.6.1.23, 3.6.1.9, 3.6.1.19), no gene assigned.
- H2O + dGMP → Phosphate + Deoxyguanosine in the cytosol. 2'-Deoxyguanosine 5'-monophosphate phosphohydrolase (EC 3.1.3.5), encoded by NZ_AP017305_1_5459345_5458563.
- H2O + dAMP → Phosphate + Deoxyadenosine in the cytosol. 2'-Deoxyadenosine 5'-monophosphate phosphohydrolase (EC 3.1.3.5), encoded by NZ_AP017305_1_5459345_5458563.
- H2O + dUTP → PPi + 2 H+ + dUMP in the cytosol. dUTP nucleotidohydrolase (EC 3.6.1.23, 3.6.1.9, 3.6.1.19), no gene assigned.
- H2O + dUMP → Phosphate + Deoxyuridine in the cytosol. 2'-Deoxyuridine 5'-monophosphate phosphohydrolase (EC 3.1.3.5), encoded by NZ_AP017305_1_5459345_5458563.
- H2O + XTP → PPi + 2 H+ + XMP in the cytosol. XTP pyrophosphohydrolase (EC 3.6.1.23, 3.6.1.9, 3.6.1.19), no gene assigned.
- H2O + XMP → Phosphate + Xanthosine in the cytosol. Xanthosine 5'-phosphate phosphohydrolase (EC 3.1.3.5), encoded by NZ_AP017305_1_5459345_5458563.
- H2O + Deamido-NAD → 2 H+ + AMP + Nicotinate ribonucleotide in the cytosol. Deamino-NAD+ nucleotidohydrolase (EC 3.6.1.23, 3.6.1.9, 3.6.1.19), no gene assigned.
- H2O + Nicotinate ribonucleotide → Phosphate + Nicotinate D-ribonucleoside in the cytosol. Nicotinate D-ribonucleotide phosphohydrolase (EC 3.1.3.5), encoded by NZ_AP017305_1_5459345_5458563.
- H2O + Dephospho-CoA → 2 H+ + AMP + Phosphopantetheine in the cytosol. Dephospho-CoA nucleotidohydrolase (EC 3.6.1.23, 3.6.1.9, 3.6.1.19), no gene assigned.
- H2O + dITP → PPi + 2 H+ + dIMP in the cytosol. 2'-Deoxyinosine-5'-triphosphate pyrophosphohydrolase (EC 3.6.1.23, 3.6.1.9, 3.6.1.19), no gene assigned.
- H2O + dIMP → Phosphate + Deoxyinosine in the cytosol. 5'-nucleotidase (dIMP) (EC 3.1.3.5), encoded by NZ_AP017305_1_5459345_5458563.
- H2O + 5'-Ribonucleotide → Phosphate + H+ + Ribonucleoside in the cytosol. 5'-ribonucleotide phosphohydrolase (EC 3.1.3.5), encoded by NZ_AP017305_1_5459345_5458563.
- H2O + Dinucleotide → 2 Mononucleotide in the cytosol. Dinucleotide nucleotidohydrolase (EC 3.6.1.23, 3.6.1.9, 3.6.1.19), no gene assigned.
- H2O + 6-Thioinosine-5'-triphosphate → PPi + H+ + 6-Thioinosine 5'-monophosphate in the cytosol. inosine triphosphate pyrophosphatase (EC 3.6.1.23, 3.6.1.9, 3.6.1.19), no gene assigned.

Subsystem: tunicamycin biosynthesis